Pathway: Fatty acid metabolism - Bordetella bronchiseptica RB50
KEGG pathway bbr01212
Organism: Bordetella bronchiseptica RB50 (Prokaryotes > Bacteria > Betaproteobacteria > Bordetella)
Projected from a reference pathway through KEGG orthologs, so not all of it need apply to this organism.
Class: Pathway map

Fatty acid biosynthesis, elongation (module M00083, complete in this genome)
1. Acetyl-[acyl-carrier protein] + Malonyl-[acyl-carrier protein] => Acetoacetyl-[acp]. Acetyl-[acyl-carrier protein] + Malonyl-[acyl-carrier protein] <=> Acetoacetyl-[acp] + CO2 + Acyl-carrier protein (R04355, EC 2.3.1.179). Catalysed by 3-oxoacyl-[acyl-carrier-protein] synthase II: fabF (BB3754).
2. Acetoacetyl-[acp] => (3R)-3-Hydroxybutanoyl-[acyl-carrier protein]. (3R)-3-Hydroxybutanoyl-[acyl-carrier protein] + NADP+ <=> Acetoacetyl-[acp] + NADPH + H+ (R04533, EC 1.1.1.100). Catalysed by 3-oxoacyl-[acyl-carrier protein] reductase: BB0336, BB0416, BB0613, BB1149, BB1200, BB1496, fabG (BB2068), fabG (BB2264), BB2461, BB3270, BB3662, fabG (BB3665), fabG (BB3756), BB3823, BB3867, BB4150, BB4185, BB4686, fabG (BB4764), BB4780, BB4966.
3. (3R)-3-Hydroxybutanoyl-[acyl-carrier protein] => But-2-enoyl-[acyl-carrier protein]. (3R)-3-Hydroxybutanoyl-[acyl-carrier protein] <=> But-2-enoyl-[acyl-carrier protein] + H2O (R04428, EC 4.2.1.59). Catalysed by 3-hydroxyacyl-[acyl-carrier-protein] dehydratase: fabZ (BB2616).
4. But-2-enoyl-[acyl-carrier protein] => Butyryl-[acp]. Butyryl-[acp] + NAD+ <=> But-2-enoyl-[acyl-carrier protein] + NADH + H+ (R04429, EC 1.3.1.9). Catalysed by enoyl-[acyl-carrier protein] reductase I: fabI (BB1383), fabI (BB4282). Alternatively: Butyryl-[acp] + NADP+ <=> But-2-enoyl-[acyl-carrier protein] + NADPH + H+ (R04430, EC 1.3.1.10). Catalysed by enoyl-[acyl-carrier protein] reductase I: fabI.
5. Butyryl-[acp] + Malonyl-[acyl-carrier protein] => 3-Oxohexanoyl-[acp]. Butyryl-[acp] + Malonyl-[acyl-carrier protein] <=> 3-Oxohexanoyl-[acp] + CO2 + Acyl-carrier protein (R04952, EC 2.3.1.179). Catalysed by 3-oxoacyl-[acyl-carrier-protein] synthase II: fabF.
6. 3-Oxohexanoyl-[acp] => (3R)-3-Hydroxyhexanoyl-[acyl-carrier protein]. (3R)-3-Hydroxyhexanoyl-[acyl-carrier protein] + NADP+ <=> 3-Oxohexanoyl-[acp] + NADPH + H+ (R04953, EC 1.1.1.100). Catalysed by 3-oxoacyl-[acyl-carrier protein] reductase: BB0336, BB0416, BB0613, BB1149, BB1200, BB1496, fabG, BB2461, BB3270, BB3662, BB3823, BB3867, BB4150, BB4185, BB4686, BB4780, BB4966.
7. (3R)-3-Hydroxyhexanoyl-[acyl-carrier protein] => trans-Hex-2-enoyl-[acp]. (3R)-3-Hydroxyhexanoyl-[acyl-carrier protein] <=> trans-Hex-2-enoyl-[acp] + H2O (R04954, EC 4.2.1.59). Catalysed by 3-hydroxyacyl-[acyl-carrier-protein] dehydratase: fabZ.
8. trans-Hex-2-enoyl-[acp] => Hexanoyl-[acp]. Hexanoyl-[acp] + NAD+ <=> trans-Hex-2-enoyl-[acp] + NADH + H+ (R04955, EC 1.3.1.9). Catalysed by enoyl-[acyl-carrier protein] reductase I: fabI. Alternatively: Hexanoyl-[acp] + NADP+ <=> trans-Hex-2-enoyl-[acp] + NADPH + H+ (R04956, EC 1.3.1.10). Catalysed by enoyl-[acyl-carrier protein] reductase I: fabI.
9. Hexanoyl-[acp] + Malonyl-[acyl-carrier protein] => 3-Oxooctanoyl-[acp]. Hexanoyl-[acp] + Malonyl-[acyl-carrier protein] <=> 3-Oxooctanoyl-[acp] + CO2 + Acyl-carrier protein (R04957, EC 2.3.1.179). Catalysed by 3-oxoacyl-[acyl-carrier-protein] synthase II: fabF.
10. 3-Oxooctanoyl-[acp] => (3R)-3-Hydroxyoctanoyl-[acyl-carrier protein]. (3R)-3-Hydroxyoctanoyl-[acyl-carrier protein] + NADP+ <=> 3-Oxooctanoyl-[acp] + NADPH + H+ (R04536, EC 1.1.1.100). Catalysed by 3-oxoacyl-[acyl-carrier protein] reductase: BB0336, BB0416, BB0613, BB1149, BB1200, BB1496, fabG, BB2461, BB3270, BB3662, BB3823, BB3867, BB4150, BB4185, BB4686, BB4780, BB4966.
11. (3R)-3-Hydroxyoctanoyl-[acyl-carrier protein] => trans-Oct-2-enoyl-[acp]. (3R)-3-Hydroxyoctanoyl-[acyl-carrier protein] <=> trans-Oct-2-enoyl-[acp] + H2O (R04537, EC 4.2.1.59). Catalysed by 3-hydroxyacyl-[acyl-carrier-protein] dehydratase: fabZ.
12. trans-Oct-2-enoyl-[acp] => Octanoyl-[acp]. Octanoyl-[acp] + NAD+ <=> trans-Oct-2-enoyl-[acp] + NADH + H+ (R04958, EC 1.3.1.9). Catalysed by enoyl-[acyl-carrier protein] reductase I: fabI. Alternatively: Octanoyl-[acp] + NADP+ <=> trans-Oct-2-enoyl-[acp] + NADPH + H+ (R04959, EC 1.3.1.10). Catalysed by enoyl-[acyl-carrier protein] reductase I: fabI.
13. Octanoyl-[acp] + Malonyl-[acyl-carrier protein] => 3-Oxodecanoyl-[acp]. Octanoyl-[acp] + Malonyl-[acyl-carrier protein] <=> 3-Oxodecanoyl-[acp] + CO2 + Acyl-carrier protein (R04960, EC 2.3.1.179). Catalysed by 3-oxoacyl-[acyl-carrier-protein] synthase II: fabF.
14. 3-Oxodecanoyl-[acp] => (3R)-3-Hydroxydecanoyl-[acyl-carrier protein]. (3R)-3-Hydroxydecanoyl-[acyl-carrier protein] + NADP+ <=> 3-Oxodecanoyl-[acp] + NADPH (R04534, EC 1.1.1.100). Catalysed by 3-oxoacyl-[acyl-carrier protein] reductase: BB0336, BB0416, BB0613, BB1149, BB1200, BB1496, fabG, BB2461, BB3270, BB3662, BB3823, BB3867, BB4150, BB4185, BB4686, BB4780, BB4966.
15. (3R)-3-Hydroxydecanoyl-[acyl-carrier protein] => trans-Dec-2-enoyl-[acp]. (3R)-3-Hydroxydecanoyl-[acyl-carrier protein] <=> trans-Dec-2-enoyl-[acp] + H2O (R04535, EC 4.2.1.59). Catalysed by 3-hydroxyacyl-[acyl-carrier-protein] dehydratase: fabZ.
16. trans-Dec-2-enoyl-[acp] => Decanoyl-[acp]. Decanoyl-[acp] + NAD+ <=> trans-Dec-2-enoyl-[acp] + NADH + H+ (R04961, EC 1.3.1.9). Catalysed by enoyl-[acyl-carrier protein] reductase I: fabI. Alternatively: Decanoyl-[acp] + NADP+ <=> trans-Dec-2-enoyl-[acp] + NADPH + H+ (R04962, EC 1.3.1.10). Catalysed by enoyl-[acyl-carrier protein] reductase I: fabI.
17. Decanoyl-[acp] + Malonyl-[acyl-carrier protein] => 3-Oxododecanoyl-[acp]. Decanoyl-[acp] + Malonyl-[acyl-carrier protein] <=> 3-Oxododecanoyl-[acp] + CO2 + Acyl-carrier protein (R04963, EC 2.3.1.179). Catalysed by 3-oxoacyl-[acyl-carrier-protein] synthase II: fabF.
18. 3-Oxododecanoyl-[acp] => (3R)-3-Hydroxydodecanoyl-[acyl-carrier protein]. (3R)-3-Hydroxydodecanoyl-[acyl-carrier protein] + NADP+ <=> 3-Oxododecanoyl-[acp] + NADPH + H+ (R04964, EC 1.1.1.100). Catalysed by 3-oxoacyl-[acyl-carrier protein] reductase: BB0336, BB0416, BB0613, BB1149, BB1200, BB1496, fabG, BB2461, BB3270, BB3662, BB3823, BB3867, BB4150, BB4185, BB4686, BB4780, BB4966.
19. (3R)-3-Hydroxydodecanoyl-[acyl-carrier protein] => trans-Dodec-2-enoyl-[acp]. (3R)-3-Hydroxydodecanoyl-[acyl-carrier protein] <=> trans-Dodec-2-enoyl-[acp] + H2O (R04965, EC 4.2.1.59). Catalysed by 3-hydroxyacyl-[acyl-carrier-protein] dehydratase: fabZ.
20. trans-Dodec-2-enoyl-[acp] => Dodecanoyl-[acyl-carrier protein]. Dodecanoyl-[acyl-carrier protein] + NAD+ <=> trans-Dodec-2-enoyl-[acp] + NADH + H+ (R04724, EC 1.3.1.9). Catalysed by enoyl-[acyl-carrier protein] reductase I: fabI. Alternatively: Dodecanoyl-[acyl-carrier protein] + NADP+ <=> trans-Dodec-2-enoyl-[acp] + NADPH + H+ (R04725, EC 1.3.1.10). Catalysed by enoyl-[acyl-carrier protein] reductase I: fabI.
21. Dodecanoyl-[acyl-carrier protein] + Malonyl-[acyl-carrier protein] => 3-Oxotetradecanoyl-[acp]. Dodecanoyl-[acyl-carrier protein] + Malonyl-[acyl-carrier protein] <=> 3-Oxotetradecanoyl-[acp] + CO2 + Acyl-carrier protein (R04726, EC 2.3.1.179). Catalysed by 3-oxoacyl-[acyl-carrier-protein] synthase II: fabF.
22. 3-Oxotetradecanoyl-[acp] => (3R)-3-Hydroxytetradecanoyl-[acyl-carrier protein]. (3R)-3-Hydroxytetradecanoyl-[acyl-carrier protein] + NADP+ <=> 3-Oxotetradecanoyl-[acp] + NADPH + H+ (R04566, EC 1.1.1.100). Catalysed by 3-oxoacyl-[acyl-carrier protein] reductase: BB0336, BB0416, BB0613, BB1149, BB1200, BB1496, fabG, BB2461, BB3270, BB3662, BB3823, BB3867, BB4150, BB4185, BB4686, BB4780, BB4966.
23. (3R)-3-Hydroxytetradecanoyl-[acyl-carrier protein] => trans-Tetradec-2-enoyl-[acp]. (3R)-3-Hydroxytetradecanoyl-[acyl-carrier protein] <=> trans-Tetradec-2-enoyl-[acp] + H2O (R04568, EC 4.2.1.59). Catalysed by 3-hydroxyacyl-[acyl-carrier-protein] dehydratase: fabZ.
24. trans-Tetradec-2-enoyl-[acp] => Tetradecanoyl-[acp]. Tetradecanoyl-[acp] + NAD+ <=> trans-Tetradec-2-enoyl-[acp] + NADH + H+ (R04966, EC 1.3.1.9). Catalysed by enoyl-[acyl-carrier protein] reductase I: fabI. Alternatively: Tetradecanoyl-[acp] + NADP+ <=> trans-Tetradec-2-enoyl-[acp] + NADPH + H+ (R04967, EC 1.3.1.10). Catalysed by enoyl-[acyl-carrier protein] reductase I: fabI.
25. Tetradecanoyl-[acp] + Malonyl-[acyl-carrier protein] => 3-Oxohexadecanoyl-[acp]. Tetradecanoyl-[acp] + Malonyl-[acyl-carrier protein] <=> 3-Oxohexadecanoyl-[acp] + CO2 + Acyl-carrier protein (R04968, EC 2.3.1.179). Catalysed by 3-oxoacyl-[acyl-carrier-protein] synthase II: fabF.
26. 3-Oxohexadecanoyl-[acp] => (3R)-3-Hydroxypalmitoyl-[acyl-carrier protein]. (3R)-3-Hydroxypalmitoyl-[acyl-carrier protein] + NADP+ <=> 3-Oxohexadecanoyl-[acp] + NADPH + H+ (R04543, EC 1.1.1.100). Catalysed by 3-oxoacyl-[acyl-carrier protein] reductase: BB0336, BB0416, BB0613, BB1149, BB1200, BB1496, fabG, BB2461, BB3270, BB3662, BB3823, BB3867, BB4150, BB4185, BB4686, BB4780, BB4966.
27. (3R)-3-Hydroxypalmitoyl-[acyl-carrier protein] => trans-Hexadec-2-enoyl-[acp]. (3R)-3-Hydroxypalmitoyl-[acyl-carrier protein] <=> trans-Hexadec-2-enoyl-[acp] + H2O (R04544, EC 4.2.1.59). Catalysed by 3-hydroxyacyl-[acyl-carrier-protein] dehydratase: fabZ.
28. trans-Hexadec-2-enoyl-[acp] => Hexadecanoyl-[acp]. Hexadecanoyl-[acp] + NAD+ <=> trans-Hexadec-2-enoyl-[acp] + NADH + H+ (R04969, EC 1.3.1.9). Catalysed by enoyl-[acyl-carrier protein] reductase I: fabI. Alternatively: Hexadecanoyl-[acp] + NADP+ <=> trans-Hexadec-2-enoyl-[acp] + NADPH + H+ (R04970, EC 1.3.1.10). Catalysed by enoyl-[acyl-carrier protein] reductase I: fabI.

beta-Oxidation (module M00087, complete in this genome)
1. Palmitoyl-CoA => trans-Hexadec-2-enoyl-CoA. Palmitoyl-CoA + FAD <=> trans-Hexadec-2-enoyl-CoA + FADH2 (R01279, EC 1.3.8.7, 1.3.99.-). Catalysed by acyl-CoA dehydrogenase: BB0581, BB0591, BB0619, BB1271, BB2266, BB3131, BB4702; acyl-CoA dehydrogenase: BB1796, BB4096.
2. trans-Hexadec-2-enoyl-CoA <=> (S)-3-Hydroxyhexadecanoyl-CoA. (S)-3-Hydroxyhexadecanoyl-CoA <=> trans-Hexadec-2-enoyl-CoA + H2O (R04738, EC 4.2.1.17). Catalysed by enoyl-CoA hydratase: BB4614; 3-hydroxyacyl-CoA dehydrogenase / enoyl-CoA hydratase / 3-hydroxybutyryl-CoA epimerase: BB1794.
3. (S)-3-Hydroxyhexadecanoyl-CoA <=> 3-Oxopalmitoyl-CoA. (S)-3-Hydroxyhexadecanoyl-CoA + NAD+ <=> 3-Oxopalmitoyl-CoA + NADH + H+ (R04737, EC 1.1.1.35). Catalysed by 3-hydroxyacyl-CoA dehydrogenase / enoyl-CoA hydratase / 3-hydroxybutyryl-CoA epimerase: BB1794; 3-hydroxyacyl-CoA dehydrogenase: BB1792, BB4805.
4. 3-Oxopalmitoyl-CoA <=> Tetradecanoyl-CoA + Acetyl-CoA. Tetradecanoyl-CoA + Acetyl-CoA <=> CoA + 3-Oxopalmitoyl-CoA (R03991, EC 2.3.1.16). Catalysed by acetyl-CoA acyltransferase: BB0665, BB2774, BB4804, BB1791.
5. Tetradecanoyl-CoA => trans-Tetradec-2-enoyl-CoA. Tetradecanoyl-CoA + FAD <=> trans-Tetradec-2-enoyl-CoA + FADH2 (R03990, EC 1.3.8.7, 1.3.99.-). Catalysed by acyl-CoA dehydrogenase: BB0581, BB0591, BB0619, BB1271, BB2266, BB3131, BB4702; acyl-CoA dehydrogenase: BB1796, BB4096.
6. trans-Tetradec-2-enoyl-CoA <=> (S)-3-Hydroxytetradecanoyl-CoA. (S)-3-Hydroxytetradecanoyl-CoA <=> trans-Tetradec-2-enoyl-CoA + H2O (R04740, EC 4.2.1.17). Catalysed by enoyl-CoA hydratase: BB4614; 3-hydroxyacyl-CoA dehydrogenase / enoyl-CoA hydratase / 3-hydroxybutyryl-CoA epimerase: BB1794.
7. (S)-3-Hydroxytetradecanoyl-CoA <=> 3-Oxotetradecanoyl-CoA. (S)-3-Hydroxytetradecanoyl-CoA + NAD+ <=> 3-Oxotetradecanoyl-CoA + NADH (R04739, EC 1.1.1.35). Catalysed by 3-hydroxyacyl-CoA dehydrogenase / enoyl-CoA hydratase / 3-hydroxybutyryl-CoA epimerase: BB1794; 3-hydroxyacyl-CoA dehydrogenase: BB1792, BB4805.
8. 3-Oxotetradecanoyl-CoA <=> Lauroyl-CoA + Acetyl-CoA. Lauroyl-CoA + Acetyl-CoA <=> CoA + 3-Oxotetradecanoyl-CoA (R03858, EC 2.3.1.16). Catalysed by acetyl-CoA acyltransferase: BB0665, BB2774, BB4804, BB1791.
9. Lauroyl-CoA => 2-trans-Dodecenoyl-CoA. Lauroyl-CoA + FAD <=> 2-trans-Dodecenoyl-CoA + FADH2 (R03857, EC 1.3.8.7, 1.3.99.-). Catalysed by acyl-CoA dehydrogenase: BB0581, BB0591, BB0619, BB1271, BB2266, BB3131, BB4702; acyl-CoA dehydrogenase: BB1796, BB4096.
10. 2-trans-Dodecenoyl-CoA <=> (S)-3-Hydroxydodecanoyl-CoA. (S)-3-Hydroxydodecanoyl-CoA <=> 2-trans-Dodecenoyl-CoA + H2O (R04170, EC 4.2.1.17). Catalysed by enoyl-CoA hydratase: BB4614; 3-hydroxyacyl-CoA dehydrogenase / enoyl-CoA hydratase / 3-hydroxybutyryl-CoA epimerase: BB1794.
11. (S)-3-Hydroxydodecanoyl-CoA <=> 3-Oxododecanoyl-CoA. (S)-3-Hydroxydodecanoyl-CoA + NAD+ <=> 3-Oxododecanoyl-CoA + NADH + H+ (R04741, EC 1.1.1.35). Catalysed by 3-hydroxyacyl-CoA dehydrogenase / enoyl-CoA hydratase / 3-hydroxybutyryl-CoA epimerase: BB1794; 3-hydroxyacyl-CoA dehydrogenase: BB1792, BB4805.
12. 3-Oxododecanoyl-CoA <=> Decanoyl-CoA + Acetyl-CoA. Decanoyl-CoA + Acetyl-CoA <=> CoA + 3-Oxododecanoyl-CoA (R04742, EC 2.3.1.16). Catalysed by acetyl-CoA acyltransferase: BB0665, BB2774, BB4804, BB1791.
13. Decanoyl-CoA => trans-Dec-2-enoyl-CoA. Decanoyl-CoA + FAD <=> trans-Dec-2-enoyl-CoA + FADH2 (R04754, EC 1.3.8.7, 1.3.99.-). Catalysed by acyl-CoA dehydrogenase: BB0581, BB0591, BB0619, BB1271, BB2266, BB3131, BB4702; acyl-CoA dehydrogenase: BB1796, BB4096.
14. trans-Dec-2-enoyl-CoA <=> (S)-Hydroxydecanoyl-CoA. (S)-Hydroxydecanoyl-CoA <=> trans-Dec-2-enoyl-CoA + H2O (R04744, EC 4.2.1.17). Catalysed by enoyl-CoA hydratase: BB4614; 3-hydroxyacyl-CoA dehydrogenase / enoyl-CoA hydratase / 3-hydroxybutyryl-CoA epimerase: BB1794.
15. (S)-Hydroxydecanoyl-CoA <=> 3-Oxodecanoyl-CoA. (S)-Hydroxydecanoyl-CoA + NAD+ <=> 3-Oxodecanoyl-CoA + NADH + H+ (R04743, EC 1.1.1.35). Catalysed by 3-hydroxyacyl-CoA dehydrogenase: BB1792, BB4805.
16. 3-Oxodecanoyl-CoA <=> Octanoyl-CoA + Acetyl-CoA. Octanoyl-CoA + Acetyl-CoA <=> CoA + 3-Oxodecanoyl-CoA (R03778, EC 2.3.1.16). Catalysed by acetyl-CoA acyltransferase: BB0665, BB2774, BB4804, BB1791.
17. Octanoyl-CoA => trans-Oct-2-enoyl-CoA. Octanoyl-CoA + FAD <=> trans-Oct-2-enoyl-CoA + FADH2 (R03777, EC 1.3.8.7, 1.3.99.-). Catalysed by acyl-CoA dehydrogenase: BB0581, BB0591, BB0619, BB1271, BB2266, BB3131, BB4702; acyl-CoA dehydrogenase: BB1796, BB4096.
18. trans-Oct-2-enoyl-CoA <=> (S)-3-Hydroxyoctanoyl-CoA. (S)-3-Hydroxyoctanoyl-CoA <=> trans-Oct-2-enoyl-CoA + H2O (R04746, EC 4.2.1.17). Catalysed by enoyl-CoA hydratase: BB4614; 3-hydroxyacyl-CoA dehydrogenase / enoyl-CoA hydratase / 3-hydroxybutyryl-CoA epimerase: BB1794.
19. (S)-3-Hydroxyoctanoyl-CoA <=> 3-Oxooctanoyl-CoA. (S)-3-Hydroxyoctanoyl-CoA + NAD+ <=> 3-Oxooctanoyl-CoA + NADH + H+ (R04745, EC 1.1.1.35). Catalysed by 3-hydroxyacyl-CoA dehydrogenase / enoyl-CoA hydratase / 3-hydroxybutyryl-CoA epimerase: BB1794; 3-hydroxyacyl-CoA dehydrogenase: BB1792, BB4805.
20. 3-Oxooctanoyl-CoA <=> Hexanoyl-CoA + Acetyl-CoA. Hexanoyl-CoA + Acetyl-CoA <=> CoA + 3-Oxooctanoyl-CoA (R04747, EC 2.3.1.16). Catalysed by acetyl-CoA acyltransferase: BB0665, BB2774, BB4804, BB1791.
21. Hexanoyl-CoA => trans-Hex-2-enoyl-CoA. Hexanoyl-CoA + FAD <=> trans-Hex-2-enoyl-CoA + FADH2 (R04751, EC 1.3.8.7, 1.3.99.-). Catalysed by acyl-CoA dehydrogenase: BB0581, BB0591, BB0619, BB1271, BB2266, BB3131, BB4702; acyl-CoA dehydrogenase: BB1796, BB4096.
22. trans-Hex-2-enoyl-CoA <=> (S)-Hydroxyhexanoyl-CoA. (S)-Hydroxyhexanoyl-CoA <=> trans-Hex-2-enoyl-CoA + H2O (R04749, EC 4.2.1.17). Catalysed by enoyl-CoA hydratase: BB4614; 3-hydroxyacyl-CoA dehydrogenase / enoyl-CoA hydratase / 3-hydroxybutyryl-CoA epimerase: BB1794.
23. (S)-Hydroxyhexanoyl-CoA <=> 3-Oxohexanoyl-CoA. (S)-Hydroxyhexanoyl-CoA + NAD+ <=> 3-Oxohexanoyl-CoA + NADH + H+ (R04748, EC 1.1.1.35). Catalysed by 3-hydroxyacyl-CoA dehydrogenase / enoyl-CoA hydratase / 3-hydroxybutyryl-CoA epimerase: BB1794; 3-hydroxyacyl-CoA dehydrogenase: BB1792, BB4805.
24. 3-Oxohexanoyl-CoA <=> Butanoyl-CoA + Acetyl-CoA. Acetyl-CoA + Butanoyl-CoA <=> CoA + 3-Oxohexanoyl-CoA (R01177, EC 2.3.1.16, 2.3.1.9). Catalysed by acetyl-CoA C-acetyltransferase: BB0546, BB0578, BB0614, BB0665, BB1795, BB2774, BB3140, BB3364, BB3547, BB4250, BB4804, BB4947; acetyl-CoA acyltransferase: BB0665, BB2774, BB4804, BB1791.
25. Butanoyl-CoA <=> Crotonoyl-CoA. Butanoyl-CoA + FAD <=> FADH2 + Crotonoyl-CoA (R01175, EC 1.3.8.7, 1.3.99.-). Catalysed by acyl-CoA dehydrogenase: BB0581, BB0591, BB0619, BB1271, BB2266, BB3131, BB4702; acyl-CoA dehydrogenase: BB1796, BB4096.
26. Crotonoyl-CoA <=> (S)-3-Hydroxybutanoyl-CoA. (S)-3-Hydroxybutanoyl-CoA <=> Crotonoyl-CoA + H2O (R03026, EC 4.2.1.17). Catalysed by enoyl-CoA hydratase: BB4614; 3-hydroxyacyl-CoA dehydrogenase / enoyl-CoA hydratase / 3-hydroxybutyryl-CoA epimerase: BB1794.
27. (S)-3-Hydroxybutanoyl-CoA <=> Acetoacetyl-CoA. (S)-3-Hydroxybutanoyl-CoA + NAD+ <=> Acetoacetyl-CoA + NADH + H+ (R01975, EC 1.1.1.35). Catalysed by 3-hydroxyacyl-CoA dehydrogenase / enoyl-CoA hydratase / 3-hydroxybutyryl-CoA epimerase: BB1794; 3-hydroxyacyl-CoA dehydrogenase: BB1792, BB4805.
28. Acetoacetyl-CoA <=> Acetyl-CoA. 2 Acetyl-CoA <=> CoA + Acetoacetyl-CoA (R00238, EC 2.3.1.16, 2.3.1.9). Catalysed by acetyl-CoA C-acetyltransferase: BB0546, BB0578, BB0614, BB0665, BB1795, BB2774, BB3140, BB3364, BB3547, BB4250, BB4804, BB4947; acetyl-CoA acyltransferase: BB0665, BB2774, BB4804, BB1791.

Fatty acid biosynthesis, initiation (module M00082, complete in this genome)
1. Acetyl-CoA => Malonyl-CoA. ATP + Acetyl-CoA + HCO3- <=> ADP + Orthophosphate + Malonyl-CoA (R00742, EC 6.4.1.2). Catalysed by acetyl-CoA carboxylase, biotin carboxylase subunit: accC (BB1572), accC (BB2689), fabG (BB4389), accC (BB4735); acetyl-CoA carboxylase carboxyl transferase subunit alpha: accA (BB1737); acetyl-CoA carboxylase carboxyl transferase subunit beta: accD (BB3772); acetyl-CoA carboxylase biotin carboxyl carrier protein: BB1566, BB1574, madF (BB2688), fabE (BB4390), BB4733, accB (BB4734).
2. Malonyl-CoA => Malonyl-[acyl-carrier protein]. Malonyl-CoA + Acyl-carrier protein <=> CoA + Malonyl-[acyl-carrier protein] (R01626, EC 2.3.1.39). Catalysed by [acyl-carrier-protein] S-malonyltransferase: fabD (BB3757).
3. From the substrate of step 1: Acetyl-CoA => Acetyl-[acyl-carrier protein]. Reaction R01624. No gene is listed for this step.
4. Acetyl-[acyl-carrier protein] + Malonyl-[acyl-carrier protein] => Acetoacetyl-[acp]. Reaction R04355 (fabF), as in step 1 of module M00083.
- Alternative to steps 3-4: Acetyl-CoA + Malonyl-[acyl-carrier protein] => Acetoacetyl-[acp]. Acetyl-CoA + Malonyl-[acyl-carrier protein] <=> Acetoacetyl-[acp] + CoA + CO2 (R10707, EC 2.3.1.180). Catalysed by 3-oxoacyl-[acyl-carrier-protein] synthase III: BB0106, fabH (BB3758).

Further reactions
- Hexadecanoic acid => Palmitoyl-CoA. ATP + Hexadecanoic acid + CoA <=> AMP + Palmitoyl-CoA + Diphosphate (R01280, EC 6.2.1.3). Catalysed by long-chain-fatty-acid---CoA ligase: BB0233, BB0343, BB0657, BB1125, BB1171, fadD (BB1789), BB2290, fadD2 (BB4175).
- Hexadecanoyl-[acp] => 3-Oxostearoyl-[acp]. Hexadecanoyl-[acp] + Malonyl-[acyl-carrier protein] <=> 3-Oxostearoyl-[acp] + Acyl-carrier protein + CO2 (R07762, EC 2.3.1.179). Catalysed by 3-oxoacyl-[acyl-carrier-protein] synthase II: fabF.
- 3-Oxostearoyl-[acp] => (3R)-3-Hydroxyoctadecanoyl-[acyl-carrier protein]. 3-Oxostearoyl-[acp] + NADPH + H+ <=> (3R)-3-Hydroxyoctadecanoyl-[acyl-carrier protein] + NADP+ (R07763, EC 1.1.1.100). Catalysed by 3-oxoacyl-[acyl-carrier protein] reductase: BB0336, BB0416, BB0613, BB1149, BB1200, BB1496, fabG, BB2461, BB3270, BB3662, BB3823, BB3867, BB4150, BB4185, BB4686, BB4780, BB4966.
- (3R)-3-Hydroxyoctadecanoyl-[acyl-carrier protein] => (2E)-Octadecenoyl-[acp]. (3R)-3-Hydroxyoctadecanoyl-[acyl-carrier protein] <=> (2E)-Octadecenoyl-[acp] + H2O (R07764, EC 2.3.1.-, 4.2.1.-). Catalysed by 3-hydroxyacyl-[acyl-carrier-protein] dehydratase: fabZ.
- (2E)-Octadecenoyl-[acp] => Octadecanoyl-[acyl-carrier protein]. (2E)-Octadecenoyl-[acp] + NADH + H+ <=> Octadecanoyl-[acyl-carrier protein] + NAD+ (R07765, EC 1.3.1.9). Catalysed by enoyl-[acyl-carrier protein] reductase I: fabI.
- Links Stearoyl-CoA and Oleoyl-CoA. Stearoyl-CoA + 2 Ferrocytochrome b5 + Oxygen + 2 H+ <=> Oleoyl-CoA + 2 Ferricytochrome b5 + 2 H2O (R02222, EC 1.14.19.1). Catalysed by stearoyl-CoA desaturase (Delta-9 desaturase): BB2177.

Modules complete in this genome
- beta-Oxidation, acyl-CoA synthesis (M00086)
- Fatty acid biosynthesis, initiation (M00082)
- Fatty acid biosynthesis, elongation (M00083)
- beta-Oxidation (M00087)
